Aflatoxin biosynthesis in Xylella fastidiosa (strain Temecula1 / ATCC 700964)
Subsystem of Path2Models BMID000000141056, a genome-scale metabolic model of Xylella fastidiosa (strain Temecula1 / ATCC 700964). It holds 1 reaction and 4 genes.
The model assigns no subsystems; reactions are grouped by the KEGG pathway of their KEGG reaction, so a group may be only a fragment of its pathway. Arrows are two-way because the pipeline did not curate directions.

- H(+) + malonyl-CoA(5-) + ADP + phosphate <=> acetyl-CoA(4-) + ATP + bicarbonate in the intracellular. Acetyl-CoA:carbon-dioxide ligase (ADP-forming) (EC 6.4.1.2), encoded by PD0035 or PD0036 or PD0164 or PD0685.

Genes: PD0035, PD0036, PD0164, PD0685